Folate transport and metabolism - Staphylococcus epidermidis SEI
KEGG pathway seps04981
Organism: Staphylococcus epidermidis SEI (Prokaryotes > Bacteria > Bacilli > Staphylococcus)
The steps and any description are KEGG's general ones. This genome's genes are matched to them by orthology.
Class: Organismal Systems > Digestive system

Genes:
  DP17_194: 5-formyltetrahydrofolate cyclo-ligase [K01934; EC 6.3.3.2]
  folA (DP17_85): dihydrofolate reductase [K00287; EC 1.5.1.3]
  glyA (DP17_655): serine hydroxymethyltransferase [K00600; EC 2.1.2.1]
  thyA (DP17_86): thymidylate synthase [K00560; EC 2.1.1.45]
